# Arginine biosynthesis - Lactobacillus helveticus H10
KEGG pathway lhl00220
Organism: Lactobacillus helveticus H10 (Prokaryotes > Bacteria > Bacilli > Lactobacillus)
Genes are placed on KEGG's reference pathway by orthology. The organism may not use every step.
Class: Metabolism > Amino acid metabolism

Reactions
* Ammonia => L-Glutamine. ATP + L-Glutamate + Ammonia <=> ADP + Orthophosphate + L-Glutamine (R00253, EC 6.3.1.2). Catalysed by glutamine synthetase: LBHH_0612.
* L-Glutamine => Carbamoyl phosphate. 2 ATP + L-Glutamine + HCO3- + H2O <=> 2 ADP + Orthophosphate + L-Glutamate + Carbamoyl phosphate (R00575, EC 6.3.5.5). Catalysed by carbamoyl-phosphate synthase large subunit: carB2 (LBHH_0711), carB (LBHH_0903); carbamoyl-phosphate synthase small subunit: LBHH_0710, LBHH_0902.
* L-Glutamine => Ammonia. L-Glutamine + H2O <=> L-Glutamate + Ammonia (R00256, EC 3.5.1.2, 6.3.5.5). Catalysed by carbamoyl-phosphate synthase large subunit: carB2, carB; carbamoyl-phosphate synthase small subunit: LBHH_0710, LBHH_0902; phosphoribosylformylglycinamidine synthase subunit PurQ / glutaminase: purQ (LBHH_0537).
